NparisiiERTm3 (maureencarey/paradigm): Purine and Pyrimidine Biosynthesis
Organism: an organism or community that the file does not name
5 reactions and 5 genes.
The model file names no subsystems; reactions are grouped by the subsystem or pathway that their identifiers have in BiGG, VMH, KEGG or MetaCyc, so a group may be only a fragment of its pathway.

- ATP + L-Glutamine + H2O + UTP -> ADP + CTP + L-Glutamate + 2 H+ + Phosphate in the cytoplasm. CTP synthase (glutamine) (EC 6.3.4.2), encoded by NEQG_01278-t26_1-p1.
- DATP + GMP -> DADP + GDP in the cytoplasm. Guanylate kinase  GMPdATP (EC 2.7.4.8), encoded by NEQG_00399-t26_1-p1.
- Alpha-D-Ribose 5-phosphate + Uracil -> H2O + Pseudouridine 5 phosphate C9H11N2O9P in the cytoplasm. YUMP synthetase, encoded by NEQG_01006-t26_1-p1 or NEQG_01377-t26_1-p1 or NEQG_01840-t26_1-p1.
- L-Aspartate + GTP + IMP -> N6-(1,2-Dicarboxyethyl)-AMP + GDP + 2 H+ + Phosphate in the cytoplasm. Adenylosuccinate synthase (EC 6.3.4.4), no gene assigned.
- N6-(1,2-Dicarboxyethyl)-AMP <-> AMP + Fumarate in the cytoplasm. Adenylsuccinate lyase (EC 4.3.2.2), no gene assigned.